One subsystem of 2702.475 (emmamglass/bacterialvaginosis_interactions), a genome-scale metabolic model of Gardnerella vaginalis: 9 reactions and 6 genes.
The model file names no subsystems; reactions are grouped by the subsystem or pathway that their identifiers have in BiGG, VMH, KEGG or MetaCyc, so a group may be only a fragment of its pathway.
Gene identifiers with a prefix, such as gva:HMPREF0424_0313, appear to be sequence matches in KEGG and can belong to other species.

- 5-diphosphomevalonate + ATP -> Isopentenyldiphosphate + ADP + Phosphate + CO2 in the cytosol. Atp:(R)-5-Diphosphomevalonate Carboxy-Lyase (Adding Atp; Isopentenyl-Diphosphate-Forming) (EC 4.1.1.33), encoded by gva:HMPREF0424_0313.
- 7 Isopentenyldiphosphate + trans,trans,cis-Geranylgeranyl diphosphate -> 7 PPi + Bactoprenyl diphosphate + 7 H+ in the cytosol. Di-Trans,Poly-Cis-Decaprenyl-Diphosphate:Isopentenyl-Diphosphate (EC 2.5.1.31), encoded by gva:HMPREF0424_0451.
- Geranyldiphosphate + Isopentenyldiphosphate -> Farnesyldiphosphate + PPi + H+ in the cytosol. (2E,6E)-farnesyl diphosphate synthase (EC 2.5.1.10), encoded by gva:HMPREF0424_0690.
- Isopentenyldiphosphate + Farnesyldiphosphate -> Geranylgeranyl diphosphate + PPi + H+ in the cytosol. Trans,Trans-Farnesyl-Diphosphate:Isopentenyl-Diphosphate Farnesyltranstransferase (EC 2.5.1.29), encoded by gva:HMPREF0424_0690.
- DMAPP + Isopentenyldiphosphate -> PPi + H+ + Geranyldiphosphate in the cytosol. (2E,6E)-farnesyl diphosphate synthetase (EC 2.5.1.1), encoded by gva:HMPREF0424_0690.
- Isopentenyldiphosphate <-> DMAPP in the cytosol. Isopentenylpyrophosphate Isomerase (EC 5.3.3.2), encoded by gva:HMPREF0424_0314.
- Mevalonic acid + 2 NAD + CoA <-> 2 NADH + 2 H+ + HMG-CoA in the cytosol. Hydroxymethylglutaryl-Coa Reductase (EC 1.1.1.88), encoded by gva:HMPREF0424_0360.
- 1-Hydroxy-2-methyl-2-butenyl 4-diphosphate + NADH + H+ -> H2O + NAD + DMAPP in the cytosol. (E)-4-hydroxy-3-methylbut-2-en-1-yl diphosphate reductase (EC 1.17.1.2), encoded by tfr:BR63_04245.
- NADPH + H+ + 1-Hydroxy-2-methyl-2-butenyl 4-diphosphate -> H2O + NADP + Isopentenyldiphosphate in the cytosol. (E)-4-hydroxy-3-methylbut-2-en-1-yl diphosphate reductase (EC 1.17.1.2), encoded by tfr:BR63_04245.

Genes: gva:HMPREF0424_0451, gva:HMPREF0424_0313, gva:HMPREF0424_0690, gva:HMPREF0424_0314, gva:HMPREF0424_0360, tfr:BR63_04245

Subsystem: Terpenoid backbone biosynthesis